One subsystem of 376_genome (pavan-kumar-s/community_modelling), a genome-scale metabolic model of an organism or community that the file does not name: 20 reactions and 5 genes.

reaction | equation | compartment | EC | gene rule | PMID
Ethanol:NAD+ oxidoreductase | NAD + Ethanol <=> H+ + NADH + Acetaldehyde | cytosol | 1.1.1.1 | NODE_1_1353937_1355085 | -
Glycerol:NAD+ oxidoreductase | NAD + Glycerol <=> H+ + NADH + D-Glyceraldehyde | cytosol | 1.1.1.1 | NODE_1_1353937_1355085 or NODE_2_241252_242076 or NODE_6_270211_269405 | -
L-Leucine:2-oxoglutarate aminotransferase | 2-Oxoglutarate + L-Leucine <=> L-Glutamate + 4MOP | cytosol | 2.6.1.6, 2.6.1.42 | NODE_1_1523756_1524940 or NODE_10_176533_175523 | -
L-Valine:2-oxoglutarate aminotransferase | 2-Oxoglutarate + L-Valine <=> L-Glutamate + 3-Methyl-2-oxobutanoate | cytosol | 2.6.1.6, 2.6.1.42 | NODE_1_1523756_1524940 or NODE_10_176533_175523 | -
L-Isoleucine:2-oxoglutarate aminotransferase | 2-Oxoglutarate + L-Isoleucine <=> L-Glutamate + 3MOP | cytosol | 2.6.1.6, 2.6.1.42 | NODE_1_1523756_1524940 or NODE_10_176533_175523 | -
Retinol:NAD+ oxidoreductase | NAD + Retinol <=> H+ + NADH + Retinal | cytosol | 1.1.1.1 | NODE_1_1353937_1355085 | -
Propane-1,3-diol:NAD+ 1-oxidoreductase | H+ + NADH + Propanal <=> NAD + Optal | cytosol | 1.1.1.1 | NODE_1_1353937_1355085 | -
Phenylethylalcohol:NAD+ oxidoreductase | NAD + 2-phenylethanol <=> H+ + NADH + alpha-Tolualdehyde | cytosol | 1.1.1.1 | NODE_1_1353937_1355085 | -
4-Hydroxyphenylethanol:NAD+ oxidoreductase | NAD + Tyrosol <=> H+ + NADH + 4-Hydroxyphenylacetaldehyde | cytosol | 1.1.1.1 | NODE_1_1353937_1355085 | -
rxn03282 | NAD + 5beta-Cholestane-3alpha,7alpha,26-triol <=> H+ + NADH + 3alpha,7alpha-Dihydroxy-5beta-cholestan-26-al | cytosol | 1.1.1.1 | NODE_1_1353937_1355085 | -
3,4-Dihydroxyphenylethyleneglycol:NAD+ oxidoreductase | NAD + 3,4-Dihydroxyphenylethyleneglycol <=> H+ + NADH + 3,4-Dihydroxymandelaldehyde | cytosol | 1.1.1.1 | NODE_1_1353937_1355085 | -
3-Methylbutanol:NAD(P) oxidoreductase | NAD + Isoamyl alcohol <=> H+ + NADH + 3-Methylbutanal | cytosol | 1.1.1.1 | NODE_1_1353937_1355085 | -
1-hydroxymethylnaphthalene:NAD+ oxidoreductase | NAD + 1-Naphthalenemethanol <=> H+ + NADH + 1-Naphthaldehyde | cytosol | 1.1.1.1 | NODE_1_1353937_1355085 | -
(2-naphthyl)methanol:NAD+ oxidoreductase | NAD + (2-Naphthyl)methanol <=> H+ + NADH + 2-Naphthaldehyde | cytosol | 1.1.1.1 | NODE_1_1353937_1355085 | -
Trichloroethanol:NAD+ oxidoreductase | H+ + NADH + Chloral hydrate => H2O + NAD + Trichloroethanol | cytosol | 1.1.1.1 | NODE_1_1353937_1355085 | -
alcophosphamide:NAD+ oxidoreductase | H+ + NADH + Aldophosphamide <=> NAD + Alcophosphamide | cytosol | 1.1.1.1 | NODE_1_1353937_1355085 | -
2-phenyl-1,3-propanediol monocarbamate:NAD+ oxidoreductase | NAD + 2-Phenyl-1,3-propanediol monocarbamate <=> H+ + NADH + 3-Carbamoyl-2-phenylpropionaldehyde | cytosol | 1.1.1.1 | NODE_1_1353937_1355085 | -
4-hydroxy-5-phenyltetrahydro-1,3-oxazin-2-one:NAD+ oxidoreductase | NAD + 4-Hydroxy-5-phenyltetrahydro-1,3-oxazin-2-one <=> H+ + NADH + 5-Phenyl-1,3-oxazinane-2,4-dione | cytosol | 1.1.1.1 | NODE_1_1353937_1355085 | -
trans-3-Chloro-2-propene-1-ol:NAD+ oxidoreductase | NAD + trans-3-Chloro-2-propene-1-ol <=> H+ + NADH + 3-Chloroallyl aldehyde | cytosol | 1.1.1.1 | NODE_1_1353937_1355085 | -
cis-3-Chloro-2-propene-1-ol:NAD+ oxidoreductase | NAD + cis-3-Chloro-2-propene-1-ol <=> H+ + NADH + cis-3-Chloroallyl aldehyde | cytosol | 1.1.1.1 | NODE_1_1353937_1355085 | -

Subsystem: L-isoleucine degradation II